AGORA2 Streptococcus agalactiae GB00654: Ascorbate and aldarate metabolism
Organism: Streptococcus agalactiae GB00654
3 reactions and 5 genes.

1. L-ascorbate 6-phosphate lactonase, EC 3.1.1.-
   L-ascorbate-6-phosphate + Water -> 3-keto-L-gulonate-6-phosphate + proton  (cytosol)
   Genes: SAG0337_RS114455
   MetaNetX MNXR68413

2. galactarate dehydratase, EC 4.2.1.42
   D-Galactarate -> 5-Dehydro-4-deoxy-D-glucarate + Water  (cytosol)
   Genes: SAG0337_RS120255 or SAG0337_RS119810 or WP_000134275.1
   MetaNetX MNXR2498

3. L-Gulono-1,4-lactone lactonohydrolase
   L-gulono-1,4-lactone + Water <-> L-gulonate + proton  (cytosol)
   Genes: WP_000240199.1